CP020100 (sDiegoMart/coralme): Cysteine Metabolism
Organism: an organism or community that the file does not name
9 reactions and 12 genes.
The model file names no subsystems; reactions are grouped by the subsystem or pathway that their identifiers have in BiGG, VMH, KEGG or MetaCyc, so a group may be only a fragment of its pathway.

1. Adenylyl-sulfate kinase (ADSK), EC 2.7.1.25, 2.7.7.4
   ATP + Adenosine 5'-phosphosulfate => ADP + H+ + 3'-Phosphoadenylyl sulfate  (cytosol)
   Genes: G_PA14_57720 and G_PA14_57710
   Rhea 24152, 24153; KEGG R00509; MetaNetX MNXR95159

2. Phosphoadenylyl-sulfate reductase (thioredoxin) (PAPSR), EC 1.8.4.8
   3'-Phosphoadenylyl sulfate + Reduced thioredoxin => 2 H+ + Adenosine 3',5'-bisphosphate + Sulfite + Oxidized thioredoxin  (cytosol)
   Genes: (G_PA14_41840 and G_PA14_11340) or (G_PA14_41840 and G_PA14_69200)
   KEGG R02021; MetaNetX MNXR102376

3. Sulfite reductase (NADPH2) (SULR), EC 1.8.1.2
   5 H+ + 3 NADPH + Sulfite => 3 H2O + 3 NADP+ + Hydrogen sulfide  (cytosol)
   Genes: G_PA14_40770 or G_PA14_40770
   Rhea 13801, 13802; KEGG R00858; MetaNetX MNXR104650

4. Cysteine synthase (CYSS), EC 2.5.1.47, 2.5.1.65
   O-Acetyl-L-serine + Hydrogen sulfide => H+ + L-Cysteine + Acetate  (cytosol)
   Genes: G_PA14_29110 or G_PA14_52210
   Rhea 14829, 14830; KEGG R00897; MetaNetX MNXR97007

5. Phosphoadenylyl-sulfate reductase (glutaredoxin) (PAPSR2), EC 1.8.4.8
   3'-Phosphoadenylyl sulfate + Glutaredoxin (reduced) => 2 H+ + Adenosine 3',5'-bisphosphate + Sulfite + Glutaredoxin (oxidized)  (cytosol)
   Genes: G_PA14_41840 and G_PA14_67740
   MetaNetX MNXR102377

6. Alanyl aminopeptidase (cys-gly) (AMPTASECG), EC 3.4.11.1, 3.4.11.2, 3.4.11.23, 3.4.13.-, 3.4.13.18
   H2O + Cys-Gly => L-Cysteine + Glycine  (cytosol)
   Genes: G_PA14_24270 or G_PA14_14470
   Rhea 28783, 28784; KEGG R00899; MetaNetX MNXR95828

7. Serine O-acetyltransferase (SERAT), EC 2.3.1.30
   Acetyl-CoA + L-Serine <=> CoA + O-Acetyl-L-serine  (cytosol)
   Genes: G_PA14_14700
   Rhea 24560, 24561; KEGG R00586; MetaNetX MNXR104275

8. O-acetyl-L-serine sulfhydrylase (SLCYSS), EC 2.5.1.47
   O-Acetyl-L-serine + Thiosulfate => Acetate + S-Sulfo-L-cysteine  (cytosol)
   Genes: G_PA14_52210
   Rhea 30891, 30892; KEGG R03132; MetaNetX MNXR95415

9. S-sulfo-L-cysteine sulfite lyase (SCYSSL)
   S-Sulfo-L-cysteine + 2 Reduced glutathione => H+ + Sulfite + L-Cysteine + Oxidized glutathione  (cytosol)
   MetaNetX MNXR104299

Genes: G_PA14_57720, G_PA14_57710, G_PA14_24270, G_PA14_14470, G_PA14_29110, G_PA14_52210, G_PA14_41840, G_PA14_11340, G_PA14_69200, G_PA14_67740, G_PA14_14700, G_PA14_40770